One subsystem of Published model iVM679, a genome-scale metabolic model of an organism that the file does not name: 1 reaction.
The model file names no subsystems; reactions are grouped by the subsystem or pathway that their identifiers have in BiGG, VMH, KEGG or MetaCyc, so a group may be only a fragment of its pathway.

1. 2C-methyl-D-erythritol 2,4 cyclodiphosphate dehydratase
   2mecdp + h -> h2mb4p + h2o  (cytoplasm)

Subsystem: Polyprenyl Metabolism